Glutathione metabolism in Comamonas terrigena NBRC 13299
Subsystem of AGORA2 Comamonas terrigena NBRC 13299, a genome-scale metabolic model of Comamonas terrigena NBRC 13299, version 2.01. It holds 8 reactions and 10 genes.

1. (5-Glutamyl)-peptide:amino-acid 5-glutamyltransferase, EC 2.3.2.2
   L-3-Cyanoalanine + L-glutamate + H+ ⇌ gamma-Glutamyl-beta-cyanoalanine + H2O  (cytosol)
   Genes: CT3_RS11935 or CT3_RS04815

2. (5-Glutamyl)-peptide:amino-acid 5-glutamyltransferase, EC 2.3.2.2
   L-3-Cyanoalanine + L-glutamate + 2 H+ → gamma-Glutamyl-3-aminopropiononitrile + CO2 + H2O  (cytosol)
   Genes: CT3_RS04815 or CT3_RS11935

3. Alanyl Aminopeptidase (Cys-Gly), EC 3.4.11.1, 3.4.11.2, 3.4.11.23, 3.4.13.-, 3.4.13.18
   L-cysteinylglycine + H2O → L-cysteine + Glycine  (cytosol)
   Genes: (CT3_RS13910 or CT3_RS06315) or CT3_RS05620 or CT3_RS06680

4. Gamma-Glutamylcysteine Synthetase, EC 6.3.2.2
   ATP + L-cysteine + L-glutamate → ADP + gamma-L-Glutamyl-L-cysteine + H+ + phosphate  (cytosol)
   Genes: CT3_RS13340

5. Glutathione Synthetase, EC 6.3.2.3
   ATP + gamma-L-Glutamyl-L-cysteine + Glycine → ADP + Reduced glutathione + H+ + phosphate  (cytosol)
   Genes: CT3_RS11010

6. Glutathione Peroxidase, EC 1.11.1.9
   2 Reduced glutathione + Hydrogen peroxide → Oxidized glutathione + 2 H2O  (cytosol)
   Genes: CT3_RS12745

7. glutathione disulfide reductase, EC 1.8.1.7
   2 Reduced glutathione + NADP+ ⇌ Oxidized glutathione + H+ + NADPH  (cytosol)
   Genes: CT3_RS02860

8. Gamma-glutamyltransferase, EC 2.3.2.2
   L-cysteinylglycine + L-glutamate → Reduced glutathione + H2O  (cytosol)
   Genes: CT3_RS11935 or CT3_RS04815